A KEGG organism pathway
Organism: Paroceanicella profunda (Prokaryotes > Bacteria > Alphaproteobacteria > Paroceanicella)
Derived from the reference map by orthology, which does not show that the pathway is active here.

Reaction sequence 1:
1) Nitrate => Nitrite. Nitrite + Acceptor + H2O <=> Nitrate + Reduced acceptor (R00798, EC 1.7.99.-). Catalysed by assimilatory nitrate reductase catalytic subunit: FDP22_06290.
2) Nitrite => Ammonia. Ammonia + 3 NAD+ + 2 H2O <=> Nitrite + 3 NADH + 3 H+ (R00787, EC 1.7.1.4). Catalysed by nitrite reductase [NAD(P)H] small subunit: nirD (FDP22_06295); nitrite reductase [NAD(P)H] large subunit: FDP22_06300. Alternatively: Ammonia + 3 NADP+ + 2 H2O <=> Nitrite + 3 NADPH + 3 H+ (R00789, EC 1.7.1.4). Catalysed by nitrite reductase [NAD(P)H] small subunit: nirD; nitrite reductase [NAD(P)H] large subunit: FDP22_06300.

Name of this pathway: Nitrogen cycle - Paroceanicella profunda
KEGG pathway ppru01310
Class: Pathway map

This map is essentially the same as map00910 Nitrogen metabolism, but an emphasis here is how chemical compounds are transformed as a biogeochemical cycle and how different microorganisms are involved in specific transformation processes represented by KEGG module M numbers. They include: nitrogen fixation of converting atmospheric nitrogen to ammonia by diazotrophs, such as Rhizobium and Klebsiella, nitrification or oxidation of ammonia to nitrite and nitrate by denitrifying bacteria, such as Nitrosospira, denitrification or reduction of nitrate ultimately to molecular nitrogen by denitrifying bacteria, such as Pseudomonas, dissimilatory nitrate reduction from nitrate to ammonia by many bacteria including Enterobacteria, and annamox or anaerobic ammonium oxidation for conversion of nitrite and ammonium ion directly to molecular nitrogen by certain Planctomycetota. In the nitrogen cycle, eukaryotes are involved only in the energy-consuming assimilatory nitrate reduction. More details of organism groups responsible for each transformation step can be viewed from Taxonomy mapping.

Modules complete in this genome:
- Assimilatory nitrate reduction, nitrate => ammonia (M00531)
